Reactions with no subsystem in an organism or community that the file does not name (part 1 of 2)
Subsystem of BPE_RA7 (Devlin-Moyer/macaw), a genome-scale metabolic model of an organism or community that the file does not name. It holds 308 reactions and 452 genes.

1. ferric coprogen ABC transporter (TRANS-RXN-297), EC 3.6.3.34
   ATP + H2O -> ADP + H+ + phosphate  (system)
   Genes: BP3082 or BP3339

2. 2-hydroxyethyldisulfide reductase (RXN0-6256)
   2-hydroxyethyldisulfide + 2 glutathione -> 2 2-mercaptoethanol + glutathione disulfide  (system)
   Genes: BP1300

3. glycerophosphoserine phosphodiesterase (RXN-14136), EC 3.1.4.46
   glycerophosphoserine + H2O -> sn-glycerol 3-phosphate + H+ + L-serine  (system)
   Genes: BP1731
   Evidence: PMID 18083802

4. tryptophan synthase (TRYPSYN-RXN), EC 4.2.1.20
   (1S,2R)-1-C-(indol-3-yl)glycerol 3-phosphate + L-serine -> D-glyceraldehyde 3-phosphate + L-tryptophan + H2O  (system)
   Genes: BP3589 or BP3590

5. diguanylate cyclase (RXN0-5359), EC 2.7.7.65
   2 GTP -> cyclic di-3',5'-guanylate + 2 diphosphate  (system)
   Genes: BP1441 or BP1492 or BP3507

6. phosphodiesterase, c-di-GMP-specific;c-di-GMP phosphodiesterase;cyclic di-GMP phosphodiesterase (RXN0-4181), EC 3.1.4.52
   cyclic di-3',5'-guanylate + H2O -> linear dimeric GMP + H+  (system)
   Genes: BP0338

7. 1-phenylpropane-1,2-dione reductase (RXN-14054), EC 1.1.1.320
   2-hydroxy-1-phenyl-1-propanone + NADP+ <-> 1-phenylpropane-1,2-dione + NADPH + H+  (system)
   Genes: BP1103

8. 3'CMP phosphatase;cytidine 3' nucleotidase;cytidine 3'-phosphate phosphohydrolase (RXN-14090), EC 3.1.3.6
   cytidine-3'-monophosphate + H2O -> cytidine + phosphate  (system)
   Genes: BP1719
   Evidence: PMID 15489502

9. transport of cobinamide (TRANS-RXN0-283)
   ->
   Genes: BP3346

10. allothreonine acetaldehyde-lyase (glycine-forming) (RXN0-5234)
   ALLO-THR -> acetaldehyde + glycine  (system)
   Genes: BP2952

11. 5-carboxymethylaminomethyluridine-tRNA synthase (RXN0-7068)
   an oxidized electron carrier + glycine + GTP + (-)CH2H4folate + H2O + a tRNA uridine34 -> DIHYDROFOLATE-GLU-N + A(H2) + GDP + 2 H+ + phosphate + 5-carbo-me-ami-me-ur-34-tRNALeu  (system)
   Genes: BP0001

12. isopentenyl-adenosine tRNA methylthiolase (RXN0-5063), EC 2.8.4.3
   2-methylthio-N-dimethylallyladenosine37 in tRNA + A(H2) + 2 S-adenosyl-L-methionine + S-sulfanyl-[sulfur acceptor] -> S-adenosyl-L-homocysteine + an oxidized electron carrier + 5'-deoxyadenosine + 2-methylthio-N6-dimethylallyladenosine37 in tRNA + L-methionine + 2 H+ + Unsulfurated-Sulfur-Acceptors  (system)
   Genes: BP1041

13. 3-oxo-23,24-bisnorchol-4-en-22-CoA 1-dehydrogenase (RXN-12741), EC 1.3.99.4
   an oxidized electron carrier + 3-oxo-4-pregnene-20-carboxyl-CoA -> 3-oxo-23,24-bisnorchol-1,4-dien-22-yl-CoA + A(H2)  (system)
   Genes: BP3500 or BP3504
   Evidence: PMID 21987574

14. urocanate reductase (RXN-14236), EC 1.3.99.33
   A(H2) + urocanate -> an oxidized electron carrier + 3-(1H-imidazol-4-yl)propanoate  (system)
   Genes: BP2648
   Evidence: PMID 23078170

15. cholest-4-en-3-one 1-dehydrogenase (RXN-12690), EC 1.3.99.4
   an oxidized electron carrier + cholest-4-en-3-one -> cholest-dien-3-one + A(H2)  (system)
   Genes: BP3500 or BP3504

16. selenocysteine lyase (SELENOCYSTEINE-LYASE-RXN), EC 4.4.1.16
   A(H2) + L-selenocysteine -> an oxidized electron carrier + L-alanine + 2 H+ + selenide  (system)
   Genes: BP1842

17. D-2-hydroxyglutarate dehydrogenase (RXN-14932), EC 1.1.99.39
   an oxidized electron carrier + (R)-2-hydroxyglutarate -> 2-oxoglutarate + A(H2)  (system)
   Genes: BP0208 or BP3139

18. N1-methyladenine demethylase (RXN0-984), EC 1.14.11.33
   2-oxoglutarate + N1-methyladenine + oxygen -> adenine + CO2 + formaldehyde + succinate  (system)
   Genes: BP0340

19. succinatemdashcitramalate CoA-transferase (2.8.3.7-RXN), EC 2.8.3.22
   (S)-citramalate + succinyl-CoA <-> (3S)-citramalyl-CoA + succinate  (system)
   Genes: BP0438

20. DNA oxidative demethylase (RXN-12353), EC 1.14.11.33
   2-oxoglutarate + DNA-base-CH3 + oxygen -> CO2 + formaldehyde + Nucleobases-in-DNA + succinate  (system)
   Genes: BP0340

21. N3-methylcytosine demethylase (RXN0-985), EC 1.14.11.33
   2-oxoglutarate + N3-methylcytosine + oxygen -> CO2 + cytosine + formaldehyde + H+ + succinate  (system)
   Genes: BP0340

22. 2-oxoglutarate reductase ((S)-2-hydroxyglutarate-forming) (RXN-16701), EC 1.1.1.399
   (S)-2-hydroxyglutarate + NAD+ <-> 2-oxoglutarate + NADH + H+  (system)
   Genes: BP0155

23. protein-arginine oxygenase (RXN0-7090), EC 1.14.11.47
   2-oxoglutarate + 50S-Ribosomal-subunit-protein-L16-Arg + oxygen -> (3R)-3-hydroxy-L-arginine residue + CO2 + succinate  (system)
   Genes: BP1567

24. aromatic-amino-acid transaminase (2.6.1.57-RXN), EC 2.6.1.57
   2-oxoglutarate + Aromatic-Amino-Acids <-> Aromatic-Oxoacids + L-glutamate  (system)
   Genes: BP2858

25. 1-ethyladenine demethylase (RXN0-986), EC 1.14.11.33
   N1-ethyladenine + 2-oxoglutarate + oxygen -> acetaldehyde + adenine + CO2 + succinate  (system)
   Genes: BP0340

26. protein methylthiotransferase (RXN0-6366), EC 2.8.4.4
   A(H2) + Asp(-) + 2 S-adenosyl-L-methionine + S-sulfanyl-[sulfur acceptor] -> S-adenosyl-L-homocysteine + an oxidized electron carrier + 5'-deoxyadenosine + L-methionine + 2 H+ + 3-(methylsulfanyl)-L-aspartate residue + Unsulfurated-Sulfur-Acceptors  (system)
   Genes: BP0545

27. L-amino acid N-acyltransferase (RXN0-6948), EC 2.3.1.1
   acetyl-CoA + L-methionine -> coenzyme A + Nalpha-acetyl-L-methionine + H+  (system)
   Genes: BP2495

28. S-sulfanyl-[cysteine desulfurase]:[acceptor protein cysteine] sulfurtransferase;[cysteine desulfurase]-S-sulfanylcysteine:[acceptor protein]-cysteine sulfurtransferase (RXN-12587), EC 2.8.1.7
   C15812 + Unsulfurated-Sulfur-Acceptors <-> -Cys- + S-sulfanyl-[sulfur acceptor]  (system)
   Genes: BP1799
   Evidence: PMID 12714048

29. cysteine desulfurase;cysteine desulfurtrase;L-cysteine desulfurase (RXN-12588), EC 2.8.1.7
   L-cysteine + Unsulfurated-Sulfur-Acceptors -> L-alanine + S-sulfanyl-[sulfur acceptor]  (system)
   Genes: BP1799 or BP1842

30. tRNA-specific 2-thiouridylase (RXN0-2023), EC 2.8.1.13
   ATP + A(H2) + TusE-S-sulfanylcysteine + a tRNA uridine34 -> AMP + an oxidized electron carrier + diphosphate + H+ + TusE-L-cysteine + a 2-thiouridine in tRNA  (system)
   Genes: BP2893

31. gamma-aminobutyrate transaminase (glyoxylate dependent) (RXN-13328), EC 2.6.1.96
   4-aminobutanoate + glyoxylate <-> glycine + succinate semialdehyde  (system)
   Genes: BP2218
   Evidence: PMID 12859897, 19264755, 19470656

32. 4-hydroxy-L-threonine aldolase (RXN0-6563)
   4-hydroxy-L-threonine <-> glycine + glycolaldehyde  (system)
   Genes: BP2407

33. D-erythro-3-hydroxyaspartate aldolase (3-HYDROXYASPARTATE-ALDOLASE-RXN), EC 4.1.3.41
   (3S)-3-hydroxy-D-aspartate <-> glycine + glyoxylate  (system)
   Genes: BP0453

34. D-threo-3-hydroxyaspartate aldolase (RXN-11768), EC 4.1.3.41
   (3R)-3-hydroxy-D-aspartate <-> glycine + glyoxylate  (system)
   Genes: BP0453

35. glyoxylate reductase (GLYOXYLATE-REDUCTASE-NADP+-RXN), EC 1.1.1.79
   glyoxylate + NADPH + H+ -> glycolate + NADP+  (system)
   Genes: BP0283 or BP2304

36. glycolate dehydrogenase (RXN0-7229), EC 1.1.99.14
   ETR-Quinones + glycolate -> ETR-Quinols + glyoxylate  (system)
   Genes: BP2903 or BP2904 or BP2905

37. periplasmic protein-L-methionine-(S)-S-oxide reductase (RXN-17652)
   ETR-Quinols + (2S)-2-amino-4-[(S)-methylsulfinyl]butanoic acid residue -> ETR-Quinones + Protein-L-methionine + H2O  (system)
   Genes: BP0479 or BP0480

38. D-amino acid dehydrogenase;D-amino-acid:quinone oxidoreductase (deaminating) (RXN-11193), EC 1.4.5.1
   D-Amino-Acids + ETR-Quinones + H2O -> 2-Oxo-carboxylates + ammonium + ETR-Quinols  (system)
   Genes: BP1818 or BP2210 or BP3009

39. L-2-hydroxycarboxylate dehydrogenase (NAD+) (RXN-13927), EC 1.1.1.337
   (S)-2-Hydroxyacid + NAD+ <-> 2-Oxo-carboxylates + NADH + H+  (system)
   Genes: BP2780

40. periplasmic protein-L-methionine-(R)-S-oxide reductase (RXN-17663)
   ETR-Quinols + (2S)-2-amino-4-[(R)-methylsulfinyl]butanoic acid residue -> ETR-Quinones + Protein-L-methionine + H2O  (system)
   Genes: BP0479 or BP0480

41. (S)-2-hydroxybutanoate dehydrogenase (RXN0-7227)
   (S)-2-hydroxybutanoate + ETR-Quinones -> 2-oxobutanoate + ETR-Quinols  (system)
   Genes: BP0484

42. protein-methionine-S-oxide reductase (1.8.4.12-RXN), EC 1.8.4.12
   Ox-Thioredoxin + Protein-L-methionine + H2O <-> (2S)-2-amino-4-[(R)-methylsulfinyl]butanoic acid residue + Red-Thioredoxin  (system)
   Genes: BP3564

43. protein-methionine-S-oxide reductase (RXN-8668), EC 1.8.4.11
   (2S)-2-amino-4-[(S)-methylsulfinyl]butanoic acid residue + Red-Thioredoxin -> Ox-Thioredoxin + Protein-L-methionine + H2O  (system)
   Genes: BP3041

44. biotin sulfoxide reductase (RXN0-6277)
   d-biotin d-sulfoxide + Red-Thioredoxin <-> biotin + Ox-Thioredoxin + H2O  (system)
   Genes: BP0675

45. biotin-ATP ligase (RXN0-7192), EC 6.3.4.15
   ATP + biotin + H+ -> biotinyl-5'-adenylate + diphosphate  (system)
   Genes: BP0098

46. methionine sulfoxide reductase;methionine-S-sulfoxide reductase (1.8.4.13-RXN), EC 1.8.4.13
   L-methionine-(S)-S-oxide + Red-Thioredoxin -> L-methionine + Ox-Thioredoxin + H2O  (system)
   Genes: BP3041

47. methionine-(R)-sulfoxide reductase;methionine sulfoxide reductase (1.8.4.14-RXN), EC 1.8.4.14
   L-methionine-(R)-S-oxide + Red-Thioredoxin -> L-methionine + Ox-Thioredoxin + H2O  (system)
   Genes: BP3564 or BP3686

48. transport of ferric dicitrate (ABC-9-RXN), EC 3.6.3.34
   ATP + H2O -> ADP + H+ + phosphate  (system)
   Genes: BP0343 or BP3340

49. Na+/K+:H+ antiporter ChaA;K+ : H+ antiporter;K+ : H+ antiporter KefC;K+ : H+ antiporter KefB (TRANS-RXN-42)
   ->
   Genes: BP2455

50. transport of 2-acyl-1-lysophosphatidylethanolamine (TRANS-RXN-294)
   <->
   Genes: BP3557

51. 23S rRNA m5U1939 methyltransferase (RXN-11601), EC 2.1.1.190
   23S-rRNA-uracil-1939 + S-adenosyl-L-methionine -> 23S-rRNA 5-methyluridine + S-adenosyl-L-homocysteine + H+  (system)
   Genes: BP1725

52. succinate transporter (TRANS-RXN0-552)
   ->
   Genes: BP2049 or BP2143

53. choline efflux transporter (TRANS-RXN0-533)
   ->
   Genes: BP2476

54. export of Cu+ (TRANS-RXN0-280)
   ->
   Genes: BP0826 or BP0986 or BP3812

55. transport of N-acetyl-beta-D-glucosamine(anhydrous)-N-acetylmuramate (TRANS-RXN0-258)
   ->
   Genes: BP0050

56. Cu+ exporting P-type ATPase (TRANS-RXN0-207)
   ATP + H2O -> ADP + H+ + phosphate  (system)
   Genes: BP2860

57. thiosulfate ABC transporter (ABC-7-RXN), EC 3.6.3.25
   ATP + H2O -> ADP + H+ + phosphate  (system)
   Genes: BP0966 or BP0969 or BP3757

58. export of Ag+ (TRANS-RXN-90)
   ->
   Genes: BP0826 or BP0986 or BP3812

59. transport of proline (ABC-26-RXN)
   ATP + H2O -> ADP + H+ + phosphate  (system)
   Genes: BP2056 or BP2057

60. L-threo-3-hydroxy aspartate dehydratase (4.3.1.16-RXN), EC 4.3.1.16
   (3S)-3-hydroxy-L-aspartate <-> ammonium + oxaloacetate  (system)
   Genes: BP3420

61. D-threo-3-hydroxyaspartate ammonia-lyase (RXN-11767), EC 4.3.1.27
   (3R)-3-hydroxy-D-aspartate <-> ammonium + oxaloacetate  (system)
   Genes: BP0522

62. D-cystine ABC transporter (TRANS-RXN-290)
   ATP + H2O -> ADP + H+ + phosphate  (system)
   Genes: BP1182 or BP1362 or BP1363 or BP1364 or BP1509 or BP1510 or BP1533 or BP3829

63. ATP triphosphatase;ATP phosphatase;ATPase (ATPASE-RXN), EC 3.6.1.15, 3.6.1.3
   ATP + H2O -> ADP + H+ + phosphate  (system)
   Genes: BP3121

64. L-methionine S-oxide transport (TRANS-RXN0-511)
   ATP + H2O -> ADP + H+ + phosphate  (system)
   Genes: BP0100 or BP0385 or BP1108 or BP1292 or BP2816 or BP2817 or BP2818 or BP3434

65. cAMP phosphodiesterase (RXN0-5038), EC 3.1.4.53
   cyclic-AMP + H2O -> AMP + H+  (system)
   Genes: BP3747

66. hydroperoxylinolenate reductase (RXN-13945)
   13(S)-HPOTE + NADPH + H+ -> (9Z,11E,13S,15Z)-13-hydroxyoctadeca-9,11,15- + NADP+ + H2O  (system)
   Genes: BP1301
   Evidence: PMID 11418106

67. transport of molybdate (ABC-19-RXN), EC 3.6.3.29
   ATP + H2O -> ADP + H+ + phosphate  (system)
   Genes: BP3093 or BP3094

68. tRNA m1G37 methyltransferase;tRNA (guanine37-N1)-methyltransferase (RXN-12458), EC 2.1.1.228
   Guanine37-in-tRNA + S-adenosyl-L-methionine -> S-adenosyl-L-homocysteine + H+ + an N1-methylguanine37 in tRNA  (system)
   Genes: BP1841

69. transport of ferrichrome (RXN0-1701)
   ->
   Genes: BP0736 or BP1138 or BP1962 or BP3346

70. cysteine sulfinate desulfinase (RXN0-279)
   3-sulfinoalanine + H2O -> L-alanine + H+ + sulfite  (system)
   Genes: BP1842

71. djenkolate ABC transporter (TRANS-RXN0-508)
   ATP + H2O -> ADP + H+ + phosphate  (system)
   Genes: BP1182 or BP1362 or BP1363 or BP1364 or BP1509 or BP1510 or BP1533 or BP3829

72. tRNA (cytidine-2'-O)-ribose methyltransferase (RXN-11860), EC 2.1.1.207
   Cytidine-34-tRNAs + S-adenosyl-L-methionine -> 2-O-Methylcytidine-34-tRNAs + S-adenosyl-L-homocysteine + H+  (system)
   Genes: BP0601

73. citrate:succinate antiporter (TRANS-RXN0-201)
   ->
   Genes: BP0380

74. L-arginine transporter (ABC-4-RXN), EC 3.6.3.21
   ATP + H2O -> ADP + H+ + phosphate  (system)
   Genes: BP1532

75. tRNA threonylcarbamoyladenosine dehydratase (RXN0-7115)
   ATP + N6-L-threonylcarbamoyladenine37-tRNAs -> ADP + Cyclic-N6-threonylcarbamoyl-A37-tRNAs + H+ + phosphate  (system)
   Genes: BP3248

76. transport of L-isoleucine (ABC-15-RXN)
   ATP + H2O -> ADP + H+ + phosphate  (system)
   Genes: BP0303 or BP0304 or BP0305 or BP0619 or BP0620 or BP0621 or BP1094 or BP1095 or BP1098 or BP1273 or BP1274 or BP1275 or BP1276 or BP1277 or BP1285 or BP1649 or BP1650 or BP1950 or BP1951 or BP2089 or BP2743 or BP2744 or BP2745 or BP2746 or BP3193 or BP3194 or BP3195 or BP3430 or BP3431 or BP3570 or BP3576 or BP3577 or BP3718 or BP3719 or BP3720

77. K+ transporter TrkH;K+ transporter TrkG (TRANS-RXN-3)
   ->
   Genes: BP0574

78. diadenosine tetraphosphatase (3.6.1.41-RXN), EC 3.6.1.41
   5',5'''-diadenosine tetraphosphate + H2O -> 2 ADP + 2 H+  (system)
   Genes: BP0324

79. tRNA pseudouridine55 synthase (RXN-11839), EC 5.4.99.25
   a tRNA uridine55 -> a pseudouridine55 in tRNA  (system)
   Genes: BP1249

80. beta-keto ester reductase (RXN0-1941)
   ethyl-2-methylacetoacetate + NADPH + H+ -> ethyl-(2R)-methyl-(3S)-hydroxybutanoate + NADP+  (system)
   Genes: BP0900
   Evidence: PMID 11934293, 9811658, 10427017

81. transport of ferric enterobactin (RXN0-1682)
   ->
   Genes: BP2901 or BP3346

82. transport of glutathione (RXN0-11)
   ATP + H2O -> ADP + H+ + phosphate  (system)
   Genes: BP0723 or BP0724 or BP0725 or BP1824 or BP1825 or BP1826 or BP1984 or BP2296 or BP2394 or BP2395 or BP2396 or BP2397 or BP2591 or BP2592 or BP2593 or BP2594 or BP2692 or BP3160 or BP3161 or BP3298 or BP3458 or BP3459 or BP3460 or BP3802 or BP3860 or BP3861 or BP3862

83. 23S rRNA pseudouridine955/2504/2580 synthase (RXN-11838), EC 5.4.99.24
   23S-rRNA-uridine955-2504-2580 -> 23S-rRNA-pseudouridine955-2504-2580  (system)
   Genes: BP0477

84. phospholipase B;Neuropathy Target Esterase;lysophospholipase (LYSOPHOSPHOLIPASE-RXN), EC 3.1.1.5
   1-Acyl-sn-glycero-3-phosphocholines + H2O -> Carboxylates + sn-glycero-3-phosphocholine + H+  (system)
   Genes: BP1733

85. N-acetylmuramyl-L-alanine amidase;N-acetylmuramoyl-L-alanine amidase (3.4.24.32-RXN), EC 3.5.1.28, 3.4.24.32
   Peptidoglycans + H2O -> ditrans,octacis-undecaprenyldiphospho-N-acetyl-(N-acetylglucosaminyl)muramate + CPD-17583  (system)
   Genes: BP0246
   Evidence: PMID 6126517, 5777325, 809432, 803507

86. L-allo-threonine aldolase (LTAA-RXN), EC 4.1.2.48, 4.1.2.49
   L-allo-threonine -> acetaldehyde + glycine  (system)
   Genes: BP2407

87. transport of GlcNAc-1,6-anhMurNAc-L-Ala-gamma-D-Glu-DAP-D-Ala (TRANS-RXN0-226)
   ->
   Genes: BP0050

88. L-leucine transport;transport of L-leucine (ABC-35-RXN)
   ATP + H2O -> ADP + H+ + phosphate  (system)
   Genes: BP0303 or BP0304 or BP0305 or BP0619 or BP0620 or BP0621 or BP1094 or BP1095 or BP1098 or BP1273 or BP1274 or BP1275 or BP1276 or BP1277 or BP1285 or BP1649 or BP1650 or BP1950 or BP1951 or BP2089 or BP2743 or BP2744 or BP2745 or BP2746 or BP2747 or BP3193 or BP3194 or BP3195 or BP3322 or BP3430 or BP3431 or BP3570 or BP3576 or BP3577 or BP3718 or BP3719 or BP3720

89. tRNA m2A37 methyltransferase (RXN0-7007)
   2 Reduced-2Fe-2S-Ferredoxins + 2 S-adenosyl-L-methionine + 16S -rRNA adenine -> S-adenosyl-L-homocysteine + 5'-deoxyadenosine + L-methionine + 2 Oxidized-2Fe-2S-Ferredoxins + 2-O-methyladenosine1067 in 23S rRNA  (system)
   Genes: BP2201

90. transport of L-glutamine (ABC-12-RXN), EC 3.6.3.21
   ATP + H2O -> ADP + H+ + phosphate  (system)
   Genes: BP1479 or BP1508 or BP1573 or BP1574 or BP1575 or BP1852 or BP1855 or BP3565 or BP3832

91. ferrichrome ABC transporter (TRANS-RXN-298), EC 3.6.3.34
   ATP + H2O -> ADP + H+ + phosphate  (system)
   Genes: BP3082 or BP3339

92. UDP-Gal:alpha-D-GlcNAc-diphosphoundecaprenol alpha-1,3-galactosyltransferase (RXN-18119), EC 2.4.1.343
   N-acetyl-alpha-D-glucosaminyldiphospho-ditrans,octacis-undecaprenol + UDP-alpha-D-galactose -> alpha-D-galactosyl-(1rarr3)-N-acetyl-alpha-D-glucosaminyl-diphospho-ditrans,octacis-undecaprenol + H+ + UDP  (system)
   Genes: BP3671

93. K+ transporting ATPase (TRANS-RXN-2), EC 3.6.3.12
   ATP + H2O -> ADP + H+ + phosphate  (system)
   Genes: BP2480 or BP2481 or BP2482

94. K+ transporter Kup;K+ channel Kch (TRANS-RXN-143)
   ->
   Genes: BP3536 or BP3606

95. transport of a glycerophosphodiester (TRANS-RXN0-573)
   ATP + H2O -> ADP + H+ + phosphate  (system)
   Genes: BP0119 or BP0120 or BP0121 or BP0122 or BP1281 or BP1282 or BP1283 or BP1284 or BP1819 or BP2551 or BP2642

96. peptidyl-prolyl cis-trans isomerase;peptidyl prolyl cis-trans isomerase (PEPTIDYLPROLYL-ISOMERASE-RXN), EC 5.2.1.8
   Peptidylproline (omega=180) <-> Peptidylproline (omega=0)  (system)
   Genes: BP1774 or BP1906 or BP3330

97. selenate  ABC transporter;selenate ABC transporter (TRANS-RXN0-478)
   ATP + H2O -> ADP + H+ + phosphate  (system)
   Genes: BP0966 or BP0969 or BP3757

98. 11-deoxycorticosterone reductase (RXN-15607)
   11-deoxycorticosterone + NADH + H+ -> 4-pregnen-20,21-diol-3-one + NAD+  (system)
   Genes: BP0229

99. RNA pyrophosphohydrolase (RXN0-5510)
   H2O + (5')ppp-mRNA -> diphosphate + H+ + a 5'-phospho-[mRNA]  (system)
   Genes: BP3349

100. ATP-dependent lipid A-core flippase (TRANS-RXN-236)
   ATP + H2O -> ADP + H+ + phosphate  (system)
   Genes: BP0761 or BP0872 or BP0899 or BP2138 or BP2321

101. fatty acyl-CoA synthetase (transporting);short chain acyl-CoA synthetase (transporting) (TRANS-RXN0-623), EC 6.2.1.3
   ATP + coenzyme A + CPD66-39 -> AMP + diphosphate + Saturated-Fatty-Acyl-CoA  (system)
   Genes: BP2811
   Evidence: PMID 10328825, 12966144, 12034706

102. glycerophosphoglycerol phosphodiesterase (RXN-14073), EC 3.1.4.46
   glycerophosphoglycerol + H2O -> glycerol + sn-glycerol 3-phosphate + H+  (system)
   Genes: BP1731
   Evidence: PMID 18083802

103. fumarate transporter (TRANS-RXN0-553)
   ->
   Genes: BP2049 or BP2143

104. acetoacetate transporter (TRANS-RXN0-281)
   ->
   Genes: BP0218 or BP0404 or BP0430

105. sulfate  ABC transporter;sulfate ABC transporter (ABC-70-RXN), EC 3.6.3.25
   ATP + H2O -> ADP + H+ + phosphate  (system)
   Genes: BP0966 or BP0969 or BP3757

106. nucleoside diphosphate kinase;ribonucleoside-diphosphate kinase (NUCLEOSIDE-DIP-KIN-RXN), EC 2.7.4.6
   ATP + Nucleoside-Diphosphates -> ADP + Nucleoside-Triphosphates  (system)
   Genes: BP2202

107. beta-ketovaleryl-CoA thiolase (RXN-12561), EC 2.3.1.9
   acetyl-CoA + propanoyl-CoA <-> coenzyme A + beta-ketovaleryl-CoA  (system)
   Genes: BP2059
   Evidence: PMID 21707101

108. hydroxyvaleryl-CoA reductase (RXN-12560), EC 1.1.1.36
   (R)-3-hydroxyvaleryl-CoA + NADP+ <-> beta-ketovaleryl-CoA + NADPH + H+  (system)
   Genes: BP1150 or BP1672
   Evidence: PMID 14004466

109. transport of phosphate (ABC-27-RXN), EC 3.6.3.27
   ATP + H2O -> ADP + H+ + phosphate  (system)
   Genes: BP1068 or BP1069 or BP1070 or BP1071

110. transport of alpha-L-arabinopyranose (TRANS-RXN-40)
   ->
   Genes: BP0290 or BP0940

111. L-cysteine exporter (RXN0-3), EC 3.6.3.21
   ATP + H2O -> ADP + H+ + phosphate  (system)
   Genes: BP0262 or BP0263

112. 16S rRNA m3U1498 methyltransferase (RXN-11598), EC 2.1.1.193
   16S rRNA uracil + S-adenosyl-L-methionine -> 16S rRNA containing N3-methylated uridine + S-adenosyl-L-homocysteine + H+  (system)
   Genes: BP0998

113. NADH:menaquinone oxidoreductase (RXN0-7123)
   Menaquinones + NADH + H+ -> MQH2 + NAD+  (system)
   Genes: BP3491

114. dihydroorotate dehydrogenase (RXN0-6491), EC 1.3.5.2
   (S)-dihydroorotate + UQ -> orotate + UQH2  (system)
   Genes: BP3442

115. electron transfer flavoprotein-ubiquinone oxidoreductase (1.5.5.1-RXN), EC 1.5.5.1
   ETF-Reduced + UQ <-> ETF-Oxidized + H+ + UQH2  (system)
   Genes: BP2403

116. short-chain acyl-CoA dehydrogenase (RXN-13449), EC 1.3.8.1
   ETF-Oxidized + H+ + Saturated-Fatty-Acyl-CoA -> ETF-Reduced + trans-2,3-dehydroacyl-CoA  (system)
   Genes: BP0310 or BP0625 or BP1445 or BP3191

117. diaminopimelate ABC transporter (TRANS-RXN-291)
   ATP + H2O -> ADP + H+ + phosphate  (system)
   Genes: BP1182 or BP1362 or BP1363 or BP1364 or BP1509 or BP1510 or BP1533 or BP3829

118. dihydroorotate dehydrogenase (MQ) (RXN0-6554), EC 1.3.5.2
   (S)-dihydroorotate + Menaquinones -> MQH2 + orotate  (system)
   Genes: BP3442

119. 4-nitrobenzaldehyde reductase (RXN0-5141), EC 1.1.1.91
   4-nitrobenzaldehyde + NADPH + H+ -> 4-nitrobenzyl alcohol + NADP+  (system)
   Genes: BP1609

120. transport of glutamate (TRANS-RXN-122)
   ->
   Genes: BP0402

121. arsenate:H+ symporter (TRANS-RXN0-550)
   ->
   Genes: BP1014

122. 3-oxo-chenodeoxycholate 3-dehydrogenase (RXN-17415), EC 1.1.1.393
   isochenodeoxycholate + NADP+ <-> 7alpha-hydroxy-3-oxo-5beta-cholanate + NADPH + H+  (system)
   Genes: BP1581

123. D-cysteine ABC transporter (TRANS-RXN-289)
   ATP + H2O -> ADP + H+ + phosphate  (system)
   Genes: BP1182 or BP1362 or BP1363 or BP1364 or BP1509 or BP1510 or BP1533 or BP3829

124. transport of ferric coprogen (RXN0-1702)
   ->
   Genes: BP2463 or BP3346

125. L-cystine ABC transporter (TRANS-RXN0-593), EC 3.6.3.21
   ATP + H2O -> ADP + H+ + phosphate  (system)
   Genes: BP1182 or BP1362 or BP1363 or BP1364 or BP1509 or BP1510 or BP1533 or BP3829

126. 2,3-diketo-L-gulonate:Na+ symporter (TRANS-RXN0-235)
   ->
   Genes: BP0067 or BP0235 or BP1862 or BP1864 or BP1919 or BP1920 or BP2352 or BP2354 or BP2670 or BP2671

127. methionine aminopeptidase (3.4.11.18-RXN), EC 3.4.11.18
   Protein-With-N-Terminal-Met + H2O -> L-methionine + H+ + C-terminal proteinogenic amino-acid residue  (system)
   Genes: BP1418

128. methionine transport (TRANS-RXN0-202)
   ATP + H2O -> ADP + H+ + phosphate  (system)
   Genes: BP0100 or BP0385 or BP1108 or BP1292 or BP2816 or BP2817 or BP2818 or BP3434

129. maltose ABC transporter (ABC-16-RXN), EC 3.6.3.19
   ATP + H2O -> ADP + H+ + phosphate  (system)
   Genes: BP2832

130. shikimate:H+ symporter (TRANS-RXN-27)
   ->
   Genes: BP2732 or BP3062

131. transport of ferric citrate (RXN0-1684)
   ->
   Genes: BP3346

132. homoserine:H+ antiport;homoserine exporter (TRANS-RXN-242)
   ->
   Genes: BP0171

133. 2-hydroxycyclohepta-1,4,6-triene-1-carboxyl-CoA thioesterase (RXN0-7103)
   2-hydroxycyclohepta-1,4,6-triene-1-carboxyl-CoA + H2O -> coenzyme A + 2-hydroxycyclohepta-1,4,6-triene-1-carboxylate + H+  (system)
   Genes: BP2378

134. 23S rRNA pseudouridine2605 synthase (RXN-11836), EC 5.4.99.22
   23S-rRNA-uridine2605 -> 23S-rRNA-pseudouridine2605  (system)
   Genes: BP1244

135. transport of L-valine (ABC-36-RXN)
   ATP + H2O -> ADP + H+ + phosphate  (system)
   Genes: BP0303 or BP0304 or BP0305 or BP0619 or BP0620 or BP0621 or BP1094 or BP1095 or BP1098 or BP1273 or BP1274 or BP1275 or BP1276 or BP1277 or BP1285 or BP1649 or BP1650 or BP1950 or BP1951 or BP2089 or BP2743 or BP2744 or BP2745 or BP2746 or BP3193 or BP3194 or BP3195 or BP3430 or BP3431 or BP3570 or BP3576 or BP3577 or BP3718 or BP3719 or BP3720

136. transport of L-glutamate (ABC-13-RXN), EC 3.6.3.21
   ATP + H2O -> ADP + H+ + phosphate  (system)
   Genes: BP0054 or BP0055 or BP0056 or BP0057 or BP0765 or BP0767 or BP0768 or BP1181 or BP1183 or BP1534 or BP3828

137. export of O-acetyl-L-serine;O-acetyl-L-serine exporter (RXN0-1923)
   ->
   Genes: BP2026

138. L-cysteine ABC transporter (TRANS-RXN-265), EC 3.6.3.21
   ATP + H2O -> ADP + H+ + phosphate  (system)
   Genes: BP1182 or BP1362 or BP1363 or BP1364 or BP1509 or BP1510 or BP1533 or BP3829

139. (S)-NADHX dehydratase (RXN0-6727), EC 4.2.1.136
   ADP + (S)-NADHX -> AMP + NADH + H+ + phosphate  (system)
   Genes: BP3303
   Evidence: PMID 21994945

140. maltotriose ABC transporter (TRANS-RXN0-503)
   ATP + H2O -> ADP + H+ + phosphate  (system)
   Genes: BP2832

141. selenite ABC transporter;selenite  ABC transporter (TRANS-RXN0-479)
   ATP + H2O -> ADP + H+ + phosphate  (system)
   Genes: BP0966 or BP0969 or BP3757

142. lipid II flippase (TRANS-RXN0-286)
   ->
   Genes: BP0378 or BP2771 or BP3024

143. Transport of L-Ala-D-Glu-meso-A2pm (TRANS-RXN0-268)
   ATP + H2O -> ADP + H+ + phosphate  (system)
   Genes: BP2295 or BP3858 or BP3859

144. choline:H+ symporter (TRANS-RXN-99)
   ->
   Genes: BP0804 or BP0831

145. adenosine 3'-phosphate phosphohydrolase;3'AMP phosphatase;adenosine 3' nucleotidase (RXN-14126), EC 3.1.3.6
   adenosine 3'-monophosphate + H2O -> adenosine + phosphate  (system)
   Genes: BP1719
   Evidence: PMID 15489502

146. cobinamide ABC transporter (TRANS-RXN-296), EC 3.6.3.33
   ATP + H2O -> ADP + H+ + phosphate  (system)
   Genes: BP0344 or BP3596

147. tellurite:H+ symporter (TRANS-RXN-280)
   ->
   Genes: BP1014

148. transport of cob(I)alamin (RXN0-1565)
   ->
   Genes: BP3346

149. transport of lipopolysaccharide (TRANS-RXN-237)
   ->
   Genes: BP0697

150. prenyl protein-specific endoprotease (RXN-11698), EC 3.4.24.84
   Farnesylated-CAAX-proteins + H2O -> PROTEIN-C-TERMINAL-S-ETC-CYSTEINE + H+ + C-terminal proteinogenic amino-acid residue  (system)
   Genes: BP2688

151. aspartate transport (TRANS-RXN0-554)
   ->
   Genes: BP2049 or BP2143

152. GTPase;GTPase, ribosome-stimulated;GTP triphosphatase;GTP phosphohydrolase;GTP phosphatase (RXN0-5462), EC 3.6.5.1, 3.6.5.2, 3.6.5.3, 3.6.5.4, 3.6.5.5, 3.6.5.6, 3.6.1.15
   GTP + H2O -> GDP + H+ + phosphate  (system)
   Genes: BP0007 or BP1240 or BP1250 or BP2192 or BP2195 or BP2430 or BP2433 or BP2689 or BP3084 or BP3611

153. transport of L-phenylalanine;L-phenylalanine transport (TRANS-RXN-312), EC 3.6.3.22
   ATP + H2O -> ADP + H+ + phosphate  (system)
   Genes: BP0303 or BP0304 or BP0305 or BP0619 or BP0620 or BP0621 or BP1094 or BP1095 or BP1098 or BP1273 or BP1274 or BP1275 or BP1276 or BP1277 or BP1285 or BP1649 or BP1650 or BP1950 or BP1951 or BP2089 or BP2743 or BP2744 or BP2745 or BP2746 or BP2747 or BP3193 or BP3194 or BP3195 or BP3322 or BP3430 or BP3431 or BP3570 or BP3576 or BP3577 or BP3718 or BP3719 or BP3720

154. methionine transport (RXN0-4522)
   ATP + H2O -> ADP + H+ + phosphate  (system)
   Genes: BP0100 or BP0385 or BP1108 or BP1292 or BP2816 or BP2817 or BP2818 or BP3434

155. Transport of a dipeptide (ABC-8-RXN)
   ATP + H2O -> ADP + H+ + phosphate  (system)
   Genes: BP0284 or BP2293 or BP2294 or BP2691 or BP3237 or BP3803 or BP3804

156. transport of poly-beta-1,6-N-acetyl-D-glucosamine (TRANS-RXN0-549)
   ->
   Genes: BP1942

157. 16S rRNA m4C1402 methyltransferase (RXN-11638), EC 2.1.1.199
   16S rRNA cytosine + S-adenosyl-L-methionine -> 16S-rRNA-N4-methylcytidine1402 + S-adenosyl-L-homocysteine + H+  (system)
   Genes: BP3030

158. L-tartrate dehydrogenase (decarboxylating) (TARTRATE-DEHYDROGENASE-RXN), EC 1.1.1.93
   NAD+ + L-tartrate <-> 2-hydroxy-3-oxosuccinate + NADH + H+  (system)
   Genes: BP2291